Model Exported from COBRA Toolbox (emilpaulitz/PCM): Glyoxylate and dicarboxylate metabolism
Organism: Arabidopsis thaliana
10 reactions and 40 genes.

1. Acetate:CoA ligase (AMP-forming), EC 6.2.1.1
   Adenosine 5-triphosphate + CoA + Acetate => Diphosphate, Pyrophosphate + Adenosine 5-monophosphate + [FA0705] CoA 2:0 [Acetyl coenzyme A]  (chloroplast)
   Genes: NW_015845018.1_prot_XP_016509177.1_22131 or NW_015845018.1_prot_XP_016509178.1_22132 or NW_015845018.1_prot_XP_016509179.1_22133 or NW_015820059.1_prot_XP_016500244.1_14094 or NW_015820059.1_prot_XP_016500245.1_14093 or NW_015820059.1_prot_XP_016500247.1_14096 or NW_015820059.1_prot_XP_016500248.1_14095 or NW_015820059.1_prot_XP_016500249.1_14098 or NW_015820059.1_prot_XP_016500250.1_14097 or NW_015898172.1_prot_XP_016448408.1_43066 or NW_015898172.1_prot_XP_016448409.1_43067 or NW_015898172.1_prot_XP_016448410.1_43068
   Rhea 23176, 23177; KEGG R00235; MetaNetX MNXR190571

2. acetyl-CoA:oxaloacetate C-acetyltransferase (thioester-hydrolysing), EC 2.3.3.1, 2.3.3.3, 2.3.3.5, 2.3.3.16
   H2O, water + [FA0705] CoA 2:0 [Acetyl coenzyme A] + Oxaloacetate => CoA + H+, proton + Citrate  (chloroplast)
   Genes: NW_015904983.1_prot_XP_016455133.1_49090 or NW_015920193.1_prot_XP_016469377.1_61924 or NW_015920193.1_prot_XP_016469378.1_61925
   Rhea 16845, 16846; KEGG R00351; MetaNetX MNXR190844

3. L-glutamate:ferredoxin oxidoreductase (transaminating), EC 1.4.7.1
   alpha-Ketoglutarate, 2-Oxoglutarate + Glutamine + 2 H+, proton + 2 Reduced ferredoxin => 2 Glutamate + 2 Oxidized ferredoxin  (chloroplast)
   Genes: LOC107809098 or LOC107822887 or NW_015832596.1_prot_XP_016504957.1_18343 or NW_015947509.1_prot_XP_016489179.1_79731
   KEGG R00021; MetaNetX MNXR100245

4. citrate hydro-lyase (cis-aconitate-forming), EC 4.2.1.3
   Citrate <=> H2O, water + cis-Aconitate  (chloroplast)
   Genes: NW_015899629.1_prot_XP_016449602.1_44132 or NW_015899629.1_prot_XP_016449603.1_44133 or NW_015899629.1_prot_XP_016449604.1_44134 or NW_015841390.1_prot_XP_016507965.1_21036 or NW_015867185.1_prot_XP_016433016.1_29207 or LOC107759563 or LOC107774559 or LOC107776610 or LOC107778837 or LOC107779772 or LOC107825601 or NW_015901968.1_prot_XP_016452008.1_46293 or NW_015904475.1_prot_XP_016454642.1_48648
   Rhea 10228, 10229; KEGG R01325; MetaNetX MNXR154367

5. isocitrate hydro-lyase (cis-aconitate-forming), EC 4.2.1.3
   Isocitrate <=> H2O, water + cis-Aconitate  (chloroplast)
   Genes: NW_015899629.1_prot_XP_016449602.1_44132 or NW_015899629.1_prot_XP_016449603.1_44133 or NW_015899629.1_prot_XP_016449604.1_44134 or NW_015841390.1_prot_XP_016507965.1_21036 or NW_015867185.1_prot_XP_016433016.1_29207 or LOC107759563 or LOC107774559 or LOC107776610 or LOC107778837 or LOC107779772 or LOC107825601 or NW_015901968.1_prot_XP_016452008.1_46293 or NW_015904475.1_prot_XP_016454642.1_48648
   KEGG R01900; MetaNetX MNXR191427

6. 10-formyltetrahydrofolate amidohydrolase, EC 3.5.1.10
   H2O, water + 10-Formyltetrahydrofolate => Formate + H+, proton + 5,6,7,8-Tetrahydrofolate  (chloroplast)
   Genes: GRMZM2G019437_T01.CDS or GRMZM2G019437_T02.CDS or GRMZM2G019437_T03.CDS or GRMZM2G155626_T01.CDS or GRMZM2G168281_T01.CDS
   Rhea 19833, 19834; KEGG R00944; MetaNetX MNXR191095
   Note: Evidence and GPR from Uniprot or BRENDA

7. formate:NAD+ oxidoreductase, EC 1.17.1.9
   NAD+ + Formate <=> NADH + CO2, carbon dioxide  (chloroplast)
   Genes: NW_015847009.1_prot_XP_016509874.1_22772 or NW_015913789.1_prot_XP_016463796.1_56888
   Rhea 15985, 15986; KEGG R00519; MetaNetX MNXR99475

8. D-glycerate:NAD+ 2-oxidoreductase, EC 1.1.1.26, 1.1.1.29, 1.1.1.81
   NADH + Hydroxypyruvate => NAD+ + Glycerate  (chloroplast)
   Rhea 17905, 17906; KEGG R01388; MetaNetX MNXR100325
   Note: Imported from aragem model, gpr from Uniprot

9. hydrogen-peroxide:hydrogen-peroxide oxidoreductase, EC 1.11.1.21, 1.11.1.6
   2 Hydrogen peroxide => 2 H2O, water + O2, oxygen  (chloroplast)
   Rhea 20309, 20310; KEGG R00009; MetaNetX MNXR96455
   Note: Imported from aragem model, gpr from Uniprot

10. D-glycerate:NADP+ 2-oxidoreductase, EC 1.1.1.79, 1.1.1.81
   NADPH + Hydroxypyruvate => NADP+ + Glycerate  (chloroplast)
   Genes: GLYR2
   Rhea 18657, 18658; KEGG R01392; MetaNetX MNXR100336
   Note: Imported from aragem model, gpr from Uniprot